CA1 (SystemsBioinformatics/pub-data): Murein Biosynthesis
Organism: Pseudomonas putida KT2440
12 reactions and 9 genes.
The model file names no subsystems; reactions are grouped by the subsystem or pathway that their identifiers have in BiGG, VMH, KEGG or MetaCyc, so a group may be only a fragment of its pathway.

reaction | equation | compartment | EC | gene rule | PMID
Murein D,D-carboxypeptidase (murein5p3p) (periplasm) | H2O + Two linked disacharide pentapeptide and tripeptide murein units (uncrosslinked, middle of chain) → D-Alanine + Two linked disacharide tetrapeptide and tripeptide murein units (uncrosslinked, middle of chain) | periplasm | 3.4.16.4 | PP_2098 or PP_4803 | -
Murein L,D-carboxypeptidase (murein4p3p) (periplasm) | H2O + Two linked disacharide tetrapeptide and tripeptide murein units (uncrosslinked, middle of chain) → D-Alanine + Two linked disacharide tripeptide murein units (uncrosslinked, middle of chain) | periplasm | 3.4.17.13 | - | -
Murein polymerizing transglycosylase | 2 Undecaprenyl-diphospho-N-acetylmuramoyl-(N-acetylglucosamine)-L-ala-D-glu-meso-2,6-diaminopimeloyl-D-ala-D-ala [cytosol] → 2 H+ [cytosol] + 2 Undecaprenyl diphosphate [cytosol] + Two linked disacharide pentapeptide murein units (uncrosslinked, middle of chain) [periplasm] | several | - | PP_0572 or PP_0601 or PP_4683 or PP_5084 or (PP_0572 and PP_0601) or (PP_0601 and PP_4683) or (PP_0601 and PP_5084) | -
Murein crosslinking transpeptidase 1A:(A2pm->D-ala) (periplasm) | Two linked disacharide pentapeptide murein units (uncrosslinked, middle of chain) → D-Alanine + Two disacharide linked murein units, pentapeptide crosslinked tetrapeptide (A2pm->D-ala) (middle of chain) | periplasm | - | PP_1331 or PP_4683 or PP_4807 or PP_5084 | -
Murein D,D-carboxypeptidase (murein5px4p) (periplasm) | H2O + Two disacharide linked murein units, pentapeptide crosslinked tetrapeptide (A2pm->D-ala) (middle of chain) → D-Alanine + Two disacharide linked murein units, tetrapeptide corsslinked tetrapeptide (A2pm->D-ala) (middle of chain) | periplasm | 3.4.16.4 | PP_2098 or PP_4803 | -
Murein L,D-carboxypeptidase (murein5px4p) (periplasm) | H2O + Two disacharide linked murein units, pentapeptide crosslinked tetrapeptide (A2pm->D-ala) (middle of chain) → D-Alanyl-D-alanine + Two disacharide linked murein units, tripeptide crosslinked tetrapeptide (A2pm->D-ala) (middle of chain) | periplasm | 3.4.17.13 | - | -
Murein crosslinking transpeptidase 1B:(A2pm->A2pm) (periplasm) | Two linked disacharide pentapeptide murein units (uncrosslinked, middle of chain) → D-Alanyl-D-alanine + Two disacharide linked murein units, pentapeptide corsslinked tripeptide (A2pm->A2pm) (middle of chain) | periplasm | - | PP_4683 or PP_5084 | -
Murein D,D-carboxypeptidase (murein5p5p) (periplasm) | H2O + Two linked disacharide pentapeptide murein units (uncrosslinked, middle of chain) → D-Alanine + Two linked disacharide pentapeptide and tetrapeptide murein units (uncrosslinked, middle of chain) | periplasm | 3.4.16.4 | PP_2098 or PP_4803 | -
Murein D,D-carboxypeptidase (murein5p4p) (periplasm) | H2O + Two linked disacharide pentapeptide and tetrapeptide murein units (uncrosslinked, middle of chain) → D-Alanine + Two linked disacharide tetrapeptide murein units (uncrosslinked, middle of chain) | periplasm | 3.4.16.4 | PP_2098 or PP_4803 | -
Murein polymerizing transglycosylase 2 (three linked units) | Undecaprenyl-diphospho-N-acetylmuramoyl-(N-acetylglucosamine)-L-ala-D-glu-meso-2,6-diaminopimeloyl-D-ala-D-ala [cytosol] + Two linked disacharide pentapeptide murein units (uncrosslinked, middle of chain) [periplasm] → H+ [cytosol] + Undecaprenyl diphosphate [cytosol] + Three linked disacharide pentapeptide murein units (uncrosslinked, middle of chain) [periplasm] | several | - | PP_0572 or PP_0601 or PP_4683 or PP_5084 or PP_5107 or (PP_0572 and PP_0601) or (PP_0601 and PP_4683) or (PP_0601 and PP_5084) | -
Murein crosslinking transpeptidase 1A:(A2pm->D-ala) (periplasm) | Three linked disacharide pentapeptide murein units (uncrosslinked, middle of chain) → 2 D-Alanine + Three disacharide linked murein units (pentapeptide crosslinked tetrapeptide (A2pm->D-ala) tetrapeptide corsslinked tetrapeptide (A2pm->D-ala)) (middle of chain) | periplasm | - | PP_1331 or PP_4683 or PP_4807 or PP_5084 | -
Murein D,D-carboxypeptidase (murein5px4px4p) (periplasm) | H2O + Three disacharide linked murein units (pentapeptide crosslinked tetrapeptide (A2pm->D-ala) tetrapeptide corsslinked tetrapeptide (A2pm->D-ala)) (middle of chain) → D-Alanine + Three disacharide linked murein units (tetrapeptide crosslinked tetrapeptide (A2pm->D-ala) & tetrapeptide corsslinked tetrapeptide (A2pm->D-ala)) (middle of chain) | periplasm | 3.4.16.4 | PP_2098 or PP_4803 | -